1407463.3 (emmamglass/PATHGENN): genome-scale metabolic model of Helicobacter pylori BM012S
File 1407463.3.sbml in the GitHub repository emmamglass/PATHGENN.

The model has 763 reactions, 855 metabolites and 459 genes. Metabolites by compartment: cytosol 817, extracellular 38.
The model file names no subsystems; reactions are grouped by the subsystem or pathway that their identifiers have in BiGG, VMH, KEGG or MetaCyc, so a group may be only a fragment of its pathway.

Subsystems (reactions, genes):
- Reactions with no subsystem: 74, 58
- Purine metabolism: 63, 39
- Exchange and demand reactions: 43, 0
- Pyrimidine metabolism: 42, 33
- Fatty acid biosynthesis: 40, 11
- Transport: 36, 0
- Arginine and proline metabolism: 19, 15
- Ubiquinone and other terpenoid-quinone biosynthesis: 19, 12
- Lipopolysaccharide biosynthesis: 19, 19
- Phenylalanine, tyrosine and tryptophan biosynthesis: 18, 21
- Cysteine and methionine metabolism: 18, 27
- Glycine, serine and threonine metabolism: 18, 16
- Glycolysis / Gluconeogenesis: 16, 21
- Folate biosynthesis: 16, 14
- Amino sugar and nucleotide sugar metabolism: 16, 12
- Glycerophospholipid metabolism: 15, 10
- Pentose phosphate pathway: 14, 14
- Alanine, aspartate and glutamate metabolism: 14, 14
- Porphyrin and chlorophyll metabolism: 13, 14
- Lysine biosynthesis: 10, 11
- Thiamine metabolism: 10, 8
- Nicotinate and nicotinamide metabolism: 10, 10
- Terpenoid backbone biosynthesis: 10, 9
- Pantothenate and CoA biosynthesis: 10, 7
- Glutathione metabolism: 9, 5
- Riboflavin metabolism: 8, 6
- Valine, leucine and isoleucine degradation: 8, 3
- Propanoate metabolism: 7, 12
- Citrate cycle (TCA cycle): 7, 8
- Fructose and mannose metabolism: 7, 7
- Peptidoglycan biosynthesis: 6, 9
- Glyoxylate and dicarboxylate metabolism: 6, 11
- Phenylalanine metabolism: 6, 6
- Selenocompound metabolism: 6, 13
- Pyruvate metabolism: 6, 8
- Biotin metabolism: 6, 5
- Valine, leucine and isoleucine biosynthesis: 5, 1
- Methane metabolism: 5, 5
- Aminobenzoate degradation: 4, 4
- Starch and sucrose metabolism: 4, 3
- One carbon pool by folate: 4, 4
- Vitamin B6 metabolism: 4, 4
- Nitrogen metabolism: 4, 7
- Drug metabolism - other enzymes: 4, 4
- Nitrotoluene degradation: 3, 2
- Taurine and hypotaurine metabolism: 3, 6
- Ether lipid metabolism: 3, 2
- Drug metabolism - cytochrome P450: 3, 1
- D-Glutamine and D-glutamate metabolism: 3, 3
- Glycerolipid metabolism: 3, 4
- Monoterpenoid biosynthesis: 3, 1
- Lysine degradation: 3, 0
- Streptomycin biosynthesis: 2, 2
- molybdenum cofactor biosynthesis: 2, 3
- Tryptophan metabolism: 2, 3
- Aminoacyl-tRNA biosynthesis: 2, 3
- Phenylpropanoid biosynthesis: 2, 1
- Cyanoamino acid metabolism: 2, 2
- beta-Alanine metabolism: 2, 3
- Chloroalkane and chloroalkene degradation: 2, 3
- Naphthalene degradation: 2, 1
- Fatty Acid Degradation: 2, 2
- Tyrosine metabolism: 2, 1
- Sulfur metabolism: 2, 2
- Carbon fixation in photosynthetic organisms: 2, 2
- D-Alanine metabolism: 2, 2
- S-methyl-5'-thioadenosine degradation III: 1, 1
- Inositol phosphate metabolism: 1, 1
- Pentose and glucuronate interconversions: 1, 1
- Styrene degradation: 1, 1
- beta-alanine biosynthesis II: 1, 2
- superpathway of (Kdo)2-lipid A biosynthesis: 1, 1
- benzoyl-CoA degradation I (aerobic): 1, 1
- Kdo transfer to lipid IVA III (Chlamydia): 1, 3
- enterobacterial common antigen biosynthesis: 1, 1
- Sphingolipid metabolism: 1, 1
- Steroid hormone biosynthesis: 1, 1
- Metabolism of xenobiotics by cytochrome P450: 1, 1
- Retinol metabolism: 1, 1
- Synthesis and degradation of ketone bodies: 1, 3
- trehalose degradation I (low osmolarity): 1, 1
- cyanate degradation: 1, 4
- Limonene and pinene degradation: 1, 1
- Biosynthesis of unsaturated fatty acids: 1, 2
- Glycosphingolipid biosynthesis - ganglio series: 1, 1
- Biosynthesis of ansamycins: 1, 1
- Galactose metabolism: 1, 1
- Benzoate degradation: 1, 1
- Xylene degradation: 1, 1
- base-degraded thiamine salvage: 1, 1
- Fatty acid elongation: 1, 1
- superpathway of seleno-compound metabolism: 1, 1
- pyruvate fermentation to ethanol II: 1, 0
- vanillin biosynthesis I: 1, 0
- urea degradation II: 1, 0
- iron reduction and absorption: 1, 0
- L-lysine fermentation to acetate and butanoate: 1, 0
- Toluene degradation: 1, 0

Biomass reaction Biomass Reaction: 0.4 Protein biosynthesis + 0.15 RNA transcription + 0.05 DNA replication + 0.05 Lipid + 0.2 Cofactor Pool + 20 H2O + 20 ATP => Biomass + 20 ADP + 20 Phosphate